Organism: Escherichia coli
Category: Metabolic

## Summary
Phospholipids are membrane components in E. coli. The major phospholipids of E. coli are phosphatidylethanolamine, phosphatidylglycerol and cardiolipin. All phospholipids contain sn-glycerol-3-phosphate esterified with fatty acids at the sn-1 and sn-2 positions. The reaction starts from a glycerone phosphate (dihydroxyacetone phosphate) produced in glycolysis. The glycerone phosphate is transformed to a sn-glycerol 3-phosphate (glycerol 3 phosphate) by NADPH driven glycerol-3-phosphate dehydrogenase. Sn-glycerol 3-phosphate is transformed to a 1-acyl-sn-glycerol 3-phosphate(1-oleyl-2-lyso-phosphatidate , 1-palmitoylglycerol 3-phosphate , 1-stearoyl-sn-glycerol 3-phosphate). This can be achieve by a sn-glycerol-3-phosphate 1-0-acyltransferase that interacts either with a long-chain acyl-CoA or with an acyl-[acp]. The 1-acyl-sn-glycerol 3-phosphate is transformed into a 1,2-diacyl-sn-glycerol 3-phosphate through a 1-acylglycerol-3-phosphate O-acyltransferase. This compound is then converted into a CPD-diacylglycerol through a CTP (phosphatidate cytididyltransferase. CPD-diacylglycerol can be transformed either to a L-1-phosphatidylserine or a L-1-phosphatidylglycerol-phosphate through a phosphatidylserine synthase or a phosphatidylglycerophosphate synthase respectively. The L-1-phosphatidylserine transforms into L-1-phosphatidylethanolamine through a phosphatidylserine decarboxylase, o the other hand L-1-phosphatidylglycerol-phosphate gets transformed into a L-1-phosphatidyl-glycerol through a phosphatidylglycerophosphatase. These 2 products combines produce a cardiolipin and a ethanolamine. The L-1 phosphatidyl-glycerol can also interact with cardiolipin synthase resulting in a glycerol and a cardiolipin.

## References
PMID 26443744

Pathway: Phospholipid Biosynthesis CL(14:1(9Z)/15:1(9Z)/15:1(9Z)/24:1(9Z)) (PW760200)